RNA polymerase - Chlamydia psittaci WS/RT/E30
KEGG pathway cpst03020
Organism: Chlamydia psittaci WS/RT/E30 (Prokaryotes > Bacteria > Chlamydiota > Chlamydia)
Derived from the reference map by orthology, which does not show that the pathway is active here.
Class: Genetic Information Processing > Transcription

## Genes
rpoB (B601_0737): DNA-directed RNA polymerase, beta subunit [K03043; EC 2.7.7.6]
rpoC (B601_0736): DNA-directed RNA polymerase, beta' subunit [K03046; EC 2.7.7.6]
rpoA (B601_0128): DNA-directed RNA polymerase, alpha subunit [K03040; EC 2.7.7.6]
